SRR9275515.asm1 (Gibbons-Lab/2021_microbiome_course_data): Glycerophospholipid metabolism
Organism: an organism or community that the file does not name
88 reactions and 8 genes.
The model file names no subsystems; reactions are grouped by the subsystem or pathway that their identifiers have in BiGG, VMH, KEGG or MetaCyc, so a group may be only a fragment of its pathway.

reaction | equation | compartment | EC | gene rule | PMID
2AGPEAT120: 2-acyl-glycerophospho-ethanolamine acyltransferase (n-C12:0) | 2-Acyl-sn-glycero-3-phosphoethanolamine (n-C12:0) + ATP + Dodecanoate (n-C12:0) => AMP + Phosphatidylethanolamine (didodecanoyl, n-C12:0) + Diphosphate | cytosol | - | k141_16_16 | -
2AGPEAT140: 2-acyl-glycerophospho-ethanolamine acyltransferase (n-C14:0) | 2-Acyl-sn-glycero-3-phosphoethanolamine (n-C14:0) + ATP + Tetradecanoate (n-C14:0) => AMP + Phosphatidylethanolamine (ditetradecanoyl, n-C14:0) + Diphosphate | cytosol | - | k141_16_16 | -
2AGPEAT160: 2-acyl-glycerophospho-ethanolamine acyltransferase (n-C16:0) | 2-Acyl-sn-glycero-3-phosphoethanolamine (n-C16:0) + ATP + Hexadecanoate (n-C16:0) => AMP + Phosphatidylethanolamine (dihexadecanoyl, n-C16:0) + Diphosphate | cytosol | 2.3.1.40 | k141_16_16 | -
2AGPEAT180: 2-acyl-glycerophospho-ethanolamine acyltransferase (n-C18:0) | 2-Acyl-sn-glycero-3-phosphoethanolamine (n-C18:0) + ATP + Octadecanoate (n-C18:0) => AMP + Phosphatidylethanolamine (dioctadecanoyl, n-C18:0) + Diphosphate | cytosol | 2.3.1.40 | k141_16_16 | -
2AGPEAT181: 2-acyl-glycerophospho-ethanolamine acyltransferase (n-C18:1) | 2-Acyl-sn-glycero-3-phosphoethanolamine (n-C18:1) + ATP + Octadecenoate (n-C18:1) => AMP + Phosphatidylethanolamine (dioctadec-11-enoyl, n-C18:1) + Diphosphate | cytosol | - | k141_16_16 | -
2AGPGAT120: 2-acyl-glycerophospho-glycerol acyltransferase (n-C12:0) | 2-Acyl-sn-glycero-3-phosphoglycerol (n-C12:0) + ATP + Dodecanoate (n-C12:0) => AMP + Phosphatidylglycerol (didodecanoyl, n-C12:0) + Diphosphate | cytosol | - | k141_16_16 | -
2AGPGAT140: 2-acyl-glycerophospho-glycerol acyltransferase (n-C14:0) | 2-Acyl-sn-glycero-3-phosphoglycerol (n-C14:0) + ATP + Tetradecanoate (n-C14:0) => AMP + Phosphatidylglycerol (ditetradecanoyl, n-C14:0) + Diphosphate | cytosol | - | k141_16_16 | -
2AGPGAT160: 2-acyl-glycerophospho-glycerol acyltransferase (n-C16:0) | 2-Acyl-sn-glycero-3-phosphoglycerol (n-C16:0) + ATP + Hexadecanoate (n-C16:0) => AMP + Phosphatidylglycerol (dihexadecanoyl, n-C16:0) + Diphosphate | cytosol | - | k141_16_16 | -
CLPNS160: Cardiolipin synthase (n-C16:0) | 2 Phosphatidylglycerol (dihexadecanoyl, n-C16:0) <=> Cardiolipin (tetrahexadecanoyl, n-C16:0) + Glycerol | cytosol | - | - | -
CLS | CDP-1,2-dihexadecanoylglycerol + Phosphatidylglycerol (dihexadecanoyl, n-C16:0) <=> Cardiolipin (tetrahexadecanoyl, n-C16:0) + CMP + H+ | cytosol | - | - | -
2AGPGAT180: 2-acyl-glycerophospho-glycerol acyltransferase (n-C18:0) | 2-Acyl-sn-glycero-3-phosphoglycerol (n-C18:0) + ATP + Octadecanoate (n-C18:0) => AMP + Phosphatidylglycerol (dioctadecanoyl, n-C18:0) + Diphosphate | cytosol | - | k141_16_16 | -
2AGPGAT181: 2-acyl-glycerophospho-glycerol acyltransferase (n-C18:1) | 2-Acyl-sn-glycero-3-phosphoglycerol (n-C18:1) + ATP + Octadecenoate (n-C18:1) => AMP + Phosphatidylglycerol (dioctadec-11-enoyl, n-C18:1) + Diphosphate | cytosol | - | k141_16_16 | -
DAGK140: Diacylglycerol kinase (n-C14:0) | 1,2-Diacyl-sn-glycerol (ditetradecanoyl, n-C14:0) + ATP => ADP + H+ + 1,2-ditetradecanoyl-sn-glycerol 3-phosphate | cytosol | - | - | -
DASYN140: CDP-diacylglycerol synthetase (n-C14:0) | CTP + H+ + 1,2-ditetradecanoyl-sn-glycerol 3-phosphate => CDP-1,2-ditetradecanoylglycerol + Diphosphate | cytosol | 2.7.7.41 | k141_12_137 | -
PGSA140: Phosphatidylglycerol synthase (n-C14:0) | CDP-1,2-ditetradecanoylglycerol + Glycerol 3-phosphate => CMP + H+ + Phosphatidylglycerophosphate (ditetradecanoyl, n-C14:0) | cytosol | - | k141_12_148 or k141_27_88 | -
DAGK141: Diacylglycerol kinase (n-C14:1) | 1,2-Diacyl-sn-glycerol (ditetradec-7-enoyl, n-C14:1) + ATP => ADP + H+ + 1,2-ditetradec-7-enoyl-sn-glycerol 3-phosphate | cytosol | - | - | -
DASYN141: CDP-diacylglycerol synthetase (n-C14:1) | CTP + H+ + 1,2-ditetradec-7-enoyl-sn-glycerol 3-phosphate => CDP-1,2-ditetradec-7-enoylglycerol + Diphosphate | cytosol | 2.7.7.41 | k141_12_137 | -
PGSA141: Phosphatidylglycerol synthase (n-C14:1) | CDP-1,2-ditetradec-7-enoylglycerol + Glycerol 3-phosphate => CMP + H+ + Phosphatidylglycerophosphate (ditetradec-7-enoyl, n-C14:1) | cytosol | - | k141_12_148 or k141_27_88 | -
DAGK160: Diacylglycerol kinase (n-C16:0) | 1,2-Diacyl-sn-glycerol (dihexadecanoyl, n-C16:0) + ATP => ADP + H+ + 1,2-dihexadecanoyl-sn-glycerol 3-phosphate | cytosol | 2.7.1.107 | k141_24_149 | -
DASYN160: CDP-diacylglycerol synthetase (n-C16:0) | CTP + H+ + 1,2-dihexadecanoyl-sn-glycerol 3-phosphate => CDP-1,2-dihexadecanoylglycerol + Diphosphate | cytosol | 2.7.7.41 | k141_12_137 | -
CDAPPA160: CDP-Diacylglycerol pyrophostatase (n-C16:0) | CDP-1,2-dihexadecanoylglycerol + H2O => CMP + 2 H+ + 1,2-dihexadecanoyl-sn-glycerol 3-phosphate | cytosol | 3.6.1.26 | - | -
PGSA160: Phosphatidylglycerol synthase (n-C16:0) | CDP-1,2-dihexadecanoylglycerol + Glycerol 3-phosphate => CMP + H+ + Phosphatidylglycerophosphate (dihexadecanoyl, n-C16:0) | cytosol | 2.7.8.5 | k141_12_148 or k141_27_88 | -
DAGK161: Diacylglycerol kinase (n-C16:1) | 1,2-Diacyl-sn-glycerol (dihexadec-9-enoyl, n-C16:1) + ATP => ADP + H+ + 1,2-dihexadec-9-enoyl-sn-glycerol 3-phosphate | cytosol | - | - | -
DASYN161: CDP-diacylglycerol synthetase (n-C16:1) | CTP + H+ + 1,2-dihexadec-9-enoyl-sn-glycerol 3-phosphate => CDP-1,2-dihexadec-9-enoylglycerol + Diphosphate | cytosol | 2.7.7.41 | k141_12_137 | -
PGSA161: Phosphatidylglycerol synthase (n-C16:1) | CDP-1,2-dihexadec-9-enoylglycerol + Glycerol 3-phosphate => CMP + H+ + Phosphatidylglycerophosphate (dihexadec-9-enoyl, n-C16:1) | cytosol | 2.7.8.5 | k141_12_148 or k141_27_88 | -
DAGK180: Diacylglycerol kinase (n-C18:0) | 1,2-Diacyl-sn-glycerol (dioctadecanoyl, n-C18:0) + ATP => ADP + H+ + 1,2-dioctadecanoyl-sn-glycerol 3-phosphate | cytosol | - | - | -
DASYN180: CDP-diacylglycerol synthetase (n-C18:0) | CTP + H+ + 1,2-dioctadecanoyl-sn-glycerol 3-phosphate => CDP-1,2-dioctadecanoylglycerol + Diphosphate | cytosol | 2.7.7.41 | k141_12_137 | -
PGSA180: Phosphatidylglycerol synthase (n-C18:0) | CDP-1,2-dioctadecanoylglycerol + Glycerol 3-phosphate => CMP + H+ + Phosphatidylglycerophosphate (dioctadecanoyl, n-C18:0) | cytosol | 2.7.8.5 | k141_12_148 or k141_27_88 | -
DAGK181: Diacylglycerol kinase (n-C18:1) | 1,2-Diacyl-sn-glycerol (dioctadec-11-enoyl, n-C18:1) + ATP => ADP + H+ + 1,2-dioctadec-11-enoyl-sn-glycerol 3-phosphate | cytosol | - | - | -
DASYN181: CDP-diacylglycerol synthetase (n-C18:1) | CTP + H+ + 1,2-dioctadec-11-enoyl-sn-glycerol 3-phosphate => CDP-1,2-dioctadec-11-enoylglycerol + Diphosphate | cytosol | 2.7.7.41 | k141_12_137 | -
PGSA181: Phosphatidylglycerol synthase (n-C18:1) | CDP-1,2-dioctadec-11-enoylglycerol + Glycerol 3-phosphate => CMP + H+ + Phosphatidylglycerophosphate (dioctadec-11-enoyl, n-C18:1) | cytosol | 2.7.8.5 | k141_12_148 or k141_27_88 | -
G3PD1ir: Glycerol 3 phosphate dehydrogenase  NAD | Dihydroxyacetone phosphate + H+ + Nicotinamide adenine dinucleotide - reduced <=> Glycerol 3-phosphate + Nicotinamide adenine dinucleotide | cytosol | 1.1.1.8, 1.1.1.94 | k141_28_65 | -
G3PAT120: Glycerol-3-phosphate acyltransferase (C12:0) | Dodecanoyl-ACP (n-C12:0ACP) + Glycerol 3-phosphate => 1-dodecanoyl-sn-glycerol 3-phosphate + Acyl carrier protein | cytosol | 2.3.1.15 | - | -
AGPAT120: 1-tetradecanoyl-sn-glycerol 3-phosphate O-acyltransferase (n-C12:0) | 1-dodecanoyl-sn-glycerol 3-phosphate + Dodecanoyl-ACP (n-C12:0ACP) => Acyl carrier protein + 1,2-didodecanoyl-sn-glycerol 3-phosphate | cytosol | 2.3.1.51 | k141_27_78 | -
DASYN120: CDP-diacylglycerol synthetase (n-C12:0) | CTP + H+ + 1,2-didodecanoyl-sn-glycerol 3-phosphate => CDP-1,2-didodecanoylglycerol + Diphosphate | cytosol | 2.7.7.41 | k141_12_137 | -
PGSA120: Phosphatidylglycerol synthase (n-C12:0) | CDP-1,2-didodecanoylglycerol + Glycerol 3-phosphate => CMP + H+ + Phosphatidylglycerophosphate (didodecanoyl, n-C12:0) | cytosol | 2.7.8.5 | k141_12_148 or k141_27_88 | -
G3PAT141: Glycerol-3-phosphate acyltransferase (C14:1) | Glycerol 3-phosphate + Cis-tetradec-7-enoyl-[acyl-carrier protein] (n-C14:1) => 1-tetradec-7-enoyl-sn-glycerol 3-phosphate + Acyl carrier protein | cytosol | 2.3.1.15 | - | -
AGPAT141: 1-tetradec-7-enoyl-sn-glycerol 3-phosphate O-acyltransferase (n-C14:1) | 1-tetradec-7-enoyl-sn-glycerol 3-phosphate + Cis-tetradec-7-enoyl-[acyl-carrier protein] (n-C14:1) => Acyl carrier protein + 1,2-ditetradec-7-enoyl-sn-glycerol 3-phosphate | cytosol | 2.3.1.51 | k141_27_78 | -
G3PAT161: Glycerol-3-phosphate acyltransferase (C16:1) | Glycerol 3-phosphate + Cis-hexadec-9-enoyl-[acyl-carrier protein] (n-C16:1) => 1-hexadec-9-enoyl-sn-glycerol 3-phosphate + Acyl carrier protein | cytosol | 2.3.1.15 | - | -
AGPAT161: 1-hexadec-7-enoyl-sn-glycerol 3-phosphate O-acyltransferase (n-C16:1) | 1-hexadec-9-enoyl-sn-glycerol 3-phosphate + Cis-hexadec-9-enoyl-[acyl-carrier protein] (n-C16:1) => Acyl carrier protein + 1,2-dihexadec-9-enoyl-sn-glycerol 3-phosphate | cytosol | 2.3.1.51 | k141_27_78 | -
GPDDA1: Glycerophosphodiester phosphodiesterase (Glycerophosphocholine) | Sn-Glycero-3-phosphocholine + H2O => Choline + Glycerol 3-phosphate + H+ | cytosol | 3.1.4.2, 3.1.4.46 | k141_24_137 | -
GPDDA2: Glycerophosphodiester phosphodiesterase (Glycerophosphoethanolamine) | Sn-Glycero-3-phosphoethanolamine + H2O => Ethanolamine + Glycerol 3-phosphate + H+ | cytosol | 3.1.4.2, 3.1.4.46 | k141_24_137 | -
GPDDA5: Glycerophosphodiester phosphodiesterase (Glycerophosphoinositol) | Sn-Glycero-3-phospho-1-inositol + H2O => Glycerol 3-phosphate + H+ + Myo-Inositol | cytosol | 3.1.4.44 | k141_24_137 | -
LPLIPAL2G141: Lysophospholipase L2 (2-acylglycerophosphoglycerol, n-C14:1) | 2-Acyl-sn-glycero-3-phosphoglycerol (n-C14:1) + H2O => Glycerophosphoglycerol + H+ + Tetradecenoate (n-C14:1) | cytosol | - | - | -
GPDDA4: Glycerophosphodiester phosphodiesterase (Glycerophosphoglycerol) | Glycerophosphoglycerol + H2O => Glycerol 3-phosphate + Glycerol + H+ | cytosol | 3.1.4.46 | k141_24_137 | -
2AGPEAT141: 2-acyl-glycerophospho-ethanolamine acyltransferase (n-C14:1) | 2-Acyl-sn-glycero-3-phosphoethanolamine (n-C14:1) + ATP + Tetradecenoate (n-C14:1) => AMP + Phosphatidylethanolamine (ditetradec-7-enoyl, n-C14:1) + Diphosphate | cytosol | - | k141_16_16 | -
2AGPGAT141: 2-acyl-glycerophospho-glycerol acyltransferase (n-C14:1) | 2-Acyl-sn-glycero-3-phosphoglycerol (n-C14:1) + ATP + Tetradecenoate (n-C14:1) => AMP + Phosphatidylglycerol (ditetradec-7-enoyl, n-C14:1) + Diphosphate | cytosol | - | k141_16_16 | -
LPLIPAL2G161: Lysophospholipase L2 (2-acylglycerophosphoglycerol, n-C16:1) | 2-Acyl-sn-glycero-3-phosphoglycerol (n-C16:1) + H2O => Glycerophosphoglycerol + H+ + Hexadecenoate (n-C16:1) | cytosol | - | - | -
2AGPEAT161: 2-acyl-glycerophospho-ethanolamine acyltransferase (n-C16:1) | 2-Acyl-sn-glycero-3-phosphoethanolamine (n-C16:1) + ATP + Hexadecenoate (n-C16:1) => AMP + Phosphatidylethanolamine (dihexadec-9enoyl, n-C16:1) + Diphosphate | cytosol | - | k141_16_16 | -
2AGPGAT161: 2-acyl-glycerophospho-glycerol acyltransferase (n-C16:1) | 2-Acyl-sn-glycero-3-phosphoglycerol (n-C16:1) + ATP + Hexadecenoate (n-C16:1) => AMP + Phosphatidylglycerol (dihexadec-9-enoyl, n-C16:1) + Diphosphate | cytosol | - | k141_16_16 | -
PAPA141pp: Phosphatidate phosphatase (periplasmic, n-C14:1) | H2O + 1,2-ditetradec-7-enoyl-sn-glycerol 3-phosphate => 1,2-Diacyl-sn-glycerol (ditetradec-7-enoyl, n-C14:1) + Phosphate | periplasm | - | - | -
PAPA160pp: Phosphatidate phosphatase (periplasmic, n-C16:0) | H2O + 1,2-dihexadecanoyl-sn-glycerol 3-phosphate => 1,2-Diacyl-sn-glycerol (dihexadecanoyl, n-C16:0) + Phosphate | periplasm | 3.1.3.4 | - | -
PAPA161pp: Phosphatidate phosphatase (periplasmic, n-C16:1) | H2O + 1,2-dihexadec-9-enoyl-sn-glycerol 3-phosphate => 1,2-Diacyl-sn-glycerol (dihexadec-9-enoyl, n-C16:1) + Phosphate | periplasm | - | - | -
PGPP120pp: Phosphatidylglycerol phosphate phosphatase (periplasm, n-C14:0) | H2O + Phosphatidylglycerophosphate (didodecanoyl, n-C12:0) => Phosphatidylglycerol (didodecanoyl, n-C12:0) + Phosphate | periplasm | 3.1.3.27 | - | -
PLIPA1G120pp: Phospholipase A1 (phosphatidylglycerol, n-C12:0) (periplasm) | H2O + Phosphatidylglycerol (didodecanoyl, n-C12:0) => 2-Acyl-sn-glycero-3-phosphoglycerol (n-C12:0) + Dodecanoate (n-C12:0) + H+ | periplasm | - | - | -
PLIPA2G120pp: Phospholipase A2 (phosphatidylglycerol, n-C12:0) (periplasm) | H2O + Phosphatidylglycerol (didodecanoyl, n-C12:0) => 1-Acyl-sn-glycero-3-phosphoglycerol (n-C12:0) + Dodecanoate (n-C12:0) + H+ | periplasm | - | - | -
LPLIPAL1G120pp: Lysophospholipase L1 (2-acylglycerophosphoglycerol, n-C12:0) (periplasm) | 1-Acyl-sn-glycero-3-phosphoglycerol (n-C12:0) + H2O => Dodecanoate (n-C12:0) + Glycerophosphoglycerol + H+ | periplasm | - | - | -
PGPP140pp: Phosphatidylglycerol phosphate phosphatase (periplasm, n-C14:0) | H2O + Phosphatidylglycerophosphate (ditetradecanoyl, n-C14:0) => Phosphatidylglycerol (ditetradecanoyl, n-C14:0) + Phosphate | periplasm | - | - | -
CLPNS140pp: Cardiolipin synthase (periplasmic, n-C14:0) | 2 Phosphatidylglycerol (ditetradecanoyl, n-C14:0) <=> Cardiolipin (tetratetradecanoyl, n-C14:0) + Glycerol | periplasm | - | - | -
CLPNH140pp: Cardiolipin hydrolase (periplasm, n-C14:0) | Cardiolipin (tetratetradecanoyl, n-C14:0) + H2O => H+ + 1,2-ditetradecanoyl-sn-glycerol 3-phosphate + Phosphatidylglycerol (ditetradecanoyl, n-C14:0) | periplasm | - | - | -
PAPA140pp: Phosphatidate phosphatase (periplasmic, n-C14:0) | H2O + 1,2-ditetradecanoyl-sn-glycerol 3-phosphate => 1,2-Diacyl-sn-glycerol (ditetradecanoyl, n-C14:0) + Phosphate | periplasm | - | - | -
PLIPA1G140pp: Phospholipase A1 (phosphatidylglycerol, n-C14:0) (periplasm) | H2O + Phosphatidylglycerol (ditetradecanoyl, n-C14:0) => 2-Acyl-sn-glycero-3-phosphoglycerol (n-C14:0) + H+ + Tetradecanoate (n-C14:0) | periplasm | - | - | -
CLPNS180pp: Cardiolipin synthase (periplasmic, n-C18:0) | 2 Phosphatidylglycerol (dioctadecanoyl, n-C18:0) <=> Cardiolipin (tetraoctadecanoyl, n-C18:0) + Glycerol | periplasm | - | - | -
CLPNH180pp: Cardiolipin hydrolase (periplasm, n-C18:0) | Cardiolipin (tetraoctadecanoyl, n-C18:0) + H2O => H+ + 1,2-dioctadecanoyl-sn-glycerol 3-phosphate + Phosphatidylglycerol (dioctadecanoyl, n-C18:0) | periplasm | - | - | -
PAPA180pp: Phosphatidate phosphatase (periplasmic, n-C18:0) | H2O + 1,2-dioctadecanoyl-sn-glycerol 3-phosphate => 1,2-Diacyl-sn-glycerol (dioctadecanoyl, n-C18:0) + Phosphate | periplasm | - | - | -
PLIPA1G180pp: Phospholipase A1 (phosphatidylglycerol, n-C18:0) (periplasm) | H2O + Phosphatidylglycerol (dioctadecanoyl, n-C18:0) => 2-Acyl-sn-glycero-3-phosphoglycerol (n-C18:0) + H+ + Octadecanoate (n-C18:0) | periplasm | - | - | -
CLPNS181pp: Cardiolipin synthase (periplasmic, n-C18:1) | 2 Phosphatidylglycerol (dioctadec-11-enoyl, n-C18:1) <=> Cardiolipin (tetraoctadec-11-enoyl, n-C18:1) + Glycerol | periplasm | - | - | -
CLPNH181pp: Cardiolipin hydrolase (periplasm, n-C18:1) | Cardiolipin (tetraoctadec-11-enoyl, n-C18:1) + H2O => H+ + 1,2-dioctadec-11-enoyl-sn-glycerol 3-phosphate + Phosphatidylglycerol (dioctadec-11-enoyl, n-C18:1) | periplasm | - | - | -
PAPA181pp: Phosphatidate phosphatase (periplasmic, n-C18:1) | H2O + 1,2-dioctadec-11-enoyl-sn-glycerol 3-phosphate => 1,2-Diacyl-sn-glycerol (dioctadec-11-enoyl, n-C18:1) + Phosphate | periplasm | - | - | -
PLIPA1G181pp: Phospholipase A1 (phosphatidylglycerol, n-C18:1) (periplasm) | H2O + Phosphatidylglycerol (dioctadec-11-enoyl, n-C18:1) => 2-Acyl-sn-glycero-3-phosphoglycerol (n-C18:1) + H+ + Octadecenoate (n-C18:1) | periplasm | - | - | -
PGPP141pp: Phosphatidylglycerol phosphate phosphatase (periplasm, n-C14:1) | H2O + Phosphatidylglycerophosphate (ditetradec-7-enoyl, n-C14:1) => Phosphatidylglycerol (ditetradec-7-enoyl, n-C14:1) + Phosphate | periplasm | - | - | -
PLIPA1G141pp: Phospholipase A1 (phosphatidylglycerol, n-C14:1) (periplasm) | H2O + Phosphatidylglycerol (ditetradec-7-enoyl, n-C14:1) => 2-Acyl-sn-glycero-3-phosphoglycerol (n-C14:1) + H+ + Tetradecenoate (n-C14:1) | periplasm | - | - | -
PGPP160pp: Phosphatidylglycerol phosphate phosphatase (periplasm, n-C16:0) | H2O + Phosphatidylglycerophosphate (dihexadecanoyl, n-C16:0) => Phosphatidylglycerol (dihexadecanoyl, n-C16:0) + Phosphate | periplasm | 3.1.3.27 | - | -
PLIPA1G160pp: Phospholipase A1 (phosphatidylglycerol, n-C16:0) (periplasm) | H2O + Phosphatidylglycerol (dihexadecanoyl, n-C16:0) => 2-Acyl-sn-glycero-3-phosphoglycerol (n-C16:0) + H+ + Hexadecanoate (n-C16:0) | periplasm | - | - | -
PGPP161pp: Phosphatidylglycerol phosphate phosphatase (periplasm, n-C16:1) | H2O + Phosphatidylglycerophosphate (dihexadec-9-enoyl, n-C16:1) => Phosphatidylglycerol (dihexadec-9-enoyl, n-C16:1) + Phosphate | periplasm | 3.1.3.27 | - | -
PLIPA1G161pp: Phospholipase A1 (phosphatidylglycerol, n-C16:1) (periplasm) | H2O + Phosphatidylglycerol (dihexadec-9-enoyl, n-C16:1) => 2-Acyl-sn-glycero-3-phosphoglycerol (n-C16:1) + H+ + Hexadecenoate (n-C16:1) | periplasm | - | - | -
PGPP180pp: Phosphatidylglycerol phosphate phosphatase (periplasm, n-C18:0) | H2O + Phosphatidylglycerophosphate (dioctadecanoyl, n-C18:0) => Phosphatidylglycerol (dioctadecanoyl, n-C18:0) + Phosphate | periplasm | 3.1.3.27 | - | -
PGPP181pp: Phosphatidylglycerol phosphate phosphatase (periplasm, n-C18:1) | H2O + Phosphatidylglycerophosphate (dioctadec-11-enoyl, n-C18:1) => Phosphatidylglycerol (dioctadec-11-enoyl, n-C18:1) + Phosphate | periplasm | 3.1.3.27 | - | -
PLIPA1E120pp: Phospholipase A1 (phosphatidylethanolamine, n-C12:0) (periplasm) | H2O + Phosphatidylethanolamine (didodecanoyl, n-C12:0) => 2-Acyl-sn-glycero-3-phosphoethanolamine (n-C12:0) + Dodecanoate (n-C12:0) + H+ | periplasm | - | - | -
PLIPA1E140pp: Phospholipase A1 (phosphatidylethanolamine, n-C14:0) (periplasm) | H2O + Phosphatidylethanolamine (ditetradecanoyl, n-C14:0) => 2-Acyl-sn-glycero-3-phosphoethanolamine (n-C14:0) + H+ + Tetradecanoate (n-C14:0) | periplasm | - | - | -
PLIPA1E141pp: Phospholipase A1 (phosphatidylethanolamine, n-C14:1) (periplasm) | H2O + Phosphatidylethanolamine (ditetradec-7-enoyl, n-C14:1) => 2-Acyl-sn-glycero-3-phosphoethanolamine (n-C14:1) + H+ + Tetradecenoate (n-C14:1) | periplasm | - | - | -
PLIPA1E160pp: Phospholipase A1 (phosphatidylethanolamine, n-C16:0) (periplasm) | H2O + Phosphatidylethanolamine (dihexadecanoyl, n-C16:0) => 2-Acyl-sn-glycero-3-phosphoethanolamine (n-C16:0) + H+ + Hexadecanoate (n-C16:0) | periplasm | 3.1.1.32 | - | -
PLIPA1E161pp: Phospholipase A1 (phosphatidylethanolamine, n-C16:1) (periplasm) | H2O + Phosphatidylethanolamine (dihexadec-9enoyl, n-C16:1) => 2-Acyl-sn-glycero-3-phosphoethanolamine (n-C16:1) + H+ + Hexadecenoate (n-C16:1) | periplasm | - | - | -
PLIPA1E180pp: Phospholipase A1 (phosphatidylethanolamine, n-C18:0) (periplasm) | H2O + Phosphatidylethanolamine (dioctadecanoyl, n-C18:0) => 2-Acyl-sn-glycero-3-phosphoethanolamine (n-C18:0) + H+ + Octadecanoate (n-C18:0) | periplasm | 3.1.1.32 | - | -
PLIPA1E181pp: Phospholipase A1 (phosphatidylethanolamine, n-C18:1) (periplasm) | H2O + Phosphatidylethanolamine (dioctadec-11-enoyl, n-C18:1) => 2-Acyl-sn-glycero-3-phosphoethanolamine (n-C18:1) + H+ + Octadecenoate (n-C18:1) | periplasm | - | - | -
PLIPA2A120pp: Phospholipase A2 (phosphatidate, n-C12:0) (periplasm) | H2O + 1,2-didodecanoyl-sn-glycerol 3-phosphate => 1-dodecanoyl-sn-glycerol 3-phosphate + Dodecanoate (n-C12:0) + H+ | periplasm | 3.1.1.4 | - | -
LPLIPAL1A120pp: Lysophospholipase L1 (2-acylglycerophosphotidate, n-C12:0) (periplasm) | 1-dodecanoyl-sn-glycerol 3-phosphate + H2O => Dodecanoate (n-C12:0) + Glycerol 3-phosphate + H+ | periplasm | 3.1.1.5 | - | -
SO3R: Sulfite reductase | 5 H+ + 3 Nicotinamide adenine dinucleotide - reduced + Sulfite => 3 H2O + Hydrogen sulfide + 3 Nicotinamide adenine dinucleotide | cytosol | - | - | -

Genes: k141_16_16, k141_27_78, k141_24_149, k141_12_137, k141_28_65, k141_24_137, k141_12_148, k141_27_88